Pathway: Protein processing in endoplasmic reticulum - Ruminococcus sp. FMB-CY1
KEGG pathway ruc04141
Organism: Ruminococcus sp. FMB-CY1 (Prokaryotes > Bacteria > Clostridia > Ruminococcus)
Genes are placed on KEGG's reference pathway by orthology. The organism may not use every step.
Only part of this genome's gene assignments is listed here.
Class: Genetic Information Processing > Folding, sorting and degradation

The endoplasmic reticulum (ER) is a subcellular organelle where proteins are folded with the help of lumenal chaperones. Newly synthesized peptides enter the ER via the sec61 pore and are glycosylated. Correctly folded proteins are packaged into transport vesicles that shuttle them to the Golgi complex. Misfolded proteins are retained within the ER lumen in complex with molecular chaperones. Proteins that are terminally misfolded bind to BiP and are directed toward degradation through the proteasome in a process called ER-associated degradation (ERAD). Accumulation of misfolded proteins in the ER causes ER stress and activates a signaling pathway called the unfolded protein response (UPR). In certain severe situations, however, the protective mechanisms activated by the UPR are not sufficient to restore normal ER function and cells die by apoptosis.

## Genes
- htpG (LCN94_01200): molecular chaperone HtpG [K04079]
